SRR9220717.asm1 (Gibbons-Lab/2021_microbiome_course_data): Energy Metabolism
Organism: an organism or community that the file does not name
7 reactions and 15 genes.
The model file names no subsystems; reactions are grouped by the subsystem or pathway that their identifiers have in BiGG, VMH, KEGG or MetaCyc, so a group may be only a fragment of its pathway.

1. Cytochrome-c oxidase (2 protons translocated) periplasm, EC 1.9.3.1
   2 Ferrocytochrome C [cytosol] + 4 H+ [cytosol] + 0.5 O2 [cytosol] -> 2 Ferricytochrome c [cytosol] + H2O [cytosol] + 2 H+ [periplasm]
   Genes: k141_190_62 and k141_190_63

2. Cytochrome b Cytochrome c electron transfer
   Ferricytochrome c + Ferrocytochrome c C42H53FeN8O6S2 <-> Ferricytochrome b + Ferrocytochrome C  (cytosol)
   Genes: k141_3_9

3. Cytochrome b Menaquinone oxidoreductase
   2 Ferricytochrome b [cytosol] + Menaquinol 8 [cytosol] -> 2 Ferrocytochrome c C42H53FeN8O6S2 [cytosol] + 2 H+ [periplasm] + Menaquinone 8 [cytosol]
   Genes: k141_215_59

4. Menaquinone:FAD oxidoreductase
   FADH2 + Menaquinone 8 -> FAD + Menaquinol 8  (cytosol)
   Genes: k141_193_70 or k141_215_87 or k141_215_88

5. Menaquinone cytochrome oxidoreductase (periplasmic) 3 proton translocated / 2e-
   2 Ferricytochrome c [cytosol] + H+ [cytosol] + Menaquinol 8 [cytosol] -> 2 Ferrocytochrome C [cytosol] + 3 H+ [periplasm] + Menaquinone 8 [cytosol]
   Genes: k141_172_26

6. Formate Dehydrogenase (menaquinone-8) (periplasm) 2 protons, EC 1.2.2.1
   Formate [periplasm] + 3 H+ [cytosol] + Menaquinone 8 [cytosol] -> CO2 [periplasm] + 2 H+ [periplasm] + Menaquinol 8 [cytosol]
   Genes: k141_25_21 and k141_25_22

7. Hydrogenase (menaquinone8: 2 protons)
   Hydrogen [cytosol] + 2 H+ [cytosol] + Menaquinone 8 [cytosol] -> 2 H+ [extracellular space] + Menaquinol 8 [cytosol]
   Genes: k141_127_66 and k141_141_270 and k141_141_271 and k141_141_288 and k141_142_96